One subsystem of 82135.15 (emmamglass/ProbioticsAndWomensHealth), a genome-scale metabolic model of Fannyhessea vaginae: 8 reactions and 8 genes.
The model file names no subsystems; reactions are grouped by the subsystem or pathway that their identifiers have in BiGG, VMH, KEGG or MetaCyc, so a group may be only a fragment of its pathway.
The model names genes by KEGG entries, such as apm:HIMB5_00002710. These are probably homologs, not this organism's own genes.

1. Creatine amidinohydrolase, EC 3.5.3.3
   Creatine + H2O → Urea + Sarcosine  (cytosol)
   Genes: apm:HIMB5_00002710

2. S-Aminomethyldihydrolipoylprotein:(6S)-Tetrahydrofolate Aminomethyltransferase (Ammonia-Forming), EC 2.1.2.10
   S-Aminomethyldihydrolipoylprotein + Tetrahydrofolate ⇌ 5-10-Methylenetetrahydrofolate + Dihydrolipolprotein + NH3  (cytosol)
   Genes: ols:Olsu_0937

3. 5,10-Methylenetetrahydrofolate:glycine hydroxymethyltransferase, EC 2.1.2.1
   L-Serine + Tetrahydrofolate ⇌ H2O + Glycine + 5-10-Methylenetetrahydrofolate  (cytosol)
   Genes: fnc:HMPREF0946_01282

4. Aspartate-Semialdehyde Dehydrogenase, EC 1.2.1.11
   4-Phospho-L-aspartate + NADPH + H+ ⇌ L-Aspartate4-semialdehyde + NADP + Phosphate  (cytosol)
   Genes: kci:CKCE_0405

5. Tryptophan Synthase, EC 4.2.1.20
   L-Serine + Indoleglycerol phosphate ⇌ H2O + L-Tryptophan + Glyceraldehyde3-phosphate  (cytosol)
   Genes: pxv:FXF36_14050 or sri:SELR_10010

6. L-Serine Ammonia-Lyase, EC 4.2.1.13, 4.3.1.17, 4.3.1.19
   L-Serine → NH3 + Pyruvate  (cytosol)
   Genes: ols:Olsu_1081

7. R09800, EC 3.5.4.44
   Ectoine + H2O ⇌ (2S)-2-acetamido-4-aminobutanoate  (cytosol)
   Genes: bco:Bcell_3360

8. L-Serine Hydro-Lyase (Adding Hydrogen Sulfide, L-Cysteine-Forming), EC 4.2.1.22
   L-Serine + H+ + H2S ⇌ H2O + L-Cysteine  (cytosol)

Subsystem: Glycine, serine and threonine metabolism